Gut microbiome atlas model msp_0109: Fatty Acid Degradation
Organism: [Clostridium] scindens 2 (metagenomic species pangenome msp_0109)
10 reactions.
The model file names no subsystems; reactions are grouped by the subsystem or pathway that their identifiers have in BiGG, VMH, KEGG or MetaCyc, so a group may be only a fragment of its pathway.

reaction | equation | compartment | EC | gene rule | PMID
Palmitoyl-CoA:oxygen 2-oxidoreductase | FADH2 + (2E)-Hexadecenoyl-CoA -> FAD + Palmitoyl-CoA | cytosol | 1.3.3.6, 1.3.99.3, 1.3.99.13, 1.3.99.- | - | -
(S)-3-Hydroxybutanoyl-CoA hydro-lyase | (S)-3-Hydroxybutyryl-CoA <-> H2O + Crotonyl-CoA | cytosol | 4.2.1.17 | - | -
Butanoyl-CoA:oxygen 2-oxidoreductase | Crotonyl-CoA + FADH2 -> FAD + Butyryl-CoA | cytosol | 1.3.3.6, 1.3.99.2, 1.3.99.3, 1.3.99.- | - | -
Octanoyl-CoA:oxygen 2-oxidoreductase | FADH2 + (2E)-Octenoyl-CoA -> FAD + Octanoyl-CoA | cytosol | 1.3.3.6, 1.3.99.3, 1.3.99.13, 1.3.99.- | - | -
Lauroyl-CoA:(acceptor) 2,3-oxidoreductase | FADH2 + (2E)-Dodecenoyl-CoA -> FAD + Lauroyl-CoA | cytosol | 1.3.3.6, 1.3.99.3, 1.3.99.13, 1.3.99.- | - | -
Tetradecanoyl-CoA:(acceptor) 2,3-oxidoreductase | FADH2 + (2E)-Tetradecenoyl-CoA -> FAD + Myristoyl-CoA | cytosol | 1.3.3.6, 1.3.99.3, 1.3.99.13, 1.3.99.- | - | -
Hexanoyl-CoA:(acceptor) 2,3-oxidoreductase | FADH2 + (2E)-Hexenoyl-CoA -> FAD + Hexanoyl-CoA | cytosol | 1.3.3.6, 1.3.99.2, 1.3.99.3, 1.3.99.13, 1.3.99.- | - | -
Decanoyl-CoA:(acceptor) 2,3-oxidoreductase | FADH2 + (2E)-Decenoyl-CoA -> FAD + Decanoyl-CoA | cytosol | 1.3.3.6, 1.3.99.3, 1.3.99.13, 1.3.99.- | - | -
primary_alcohol:NAD+ oxidoreductase | NADH + H+ + RCHO -> NAD + 1-Alcohol | cytosol | 1.1.1.1, 1.1.1.71 | - | -
Rubredoxin:NAD+ oxidoreductase | NAD + Reduced rubredoxin <-> NADH + H+ + Oxidized rubredoxin | cytosol | 1.18.1.1, 1.18.1.4 | - | -